griseofulvin biosynthesis in an organism or community that the file does not name
Subsystem of Generated from BioCyc Pathway/Genome Database (bernardnguyen/RetSynth), a genome-scale metabolic model of an organism or community that the file does not name. It holds 9 reactions and 7 genes.

1. RXN-16533
   2-(2,4-dihydroxy-6-methylbenzoyl)benzene-1,3,5-triol => norlichexanthone + H2O  (CCO-CYTOSOL)

2. griseophenone C 2-halogenase, EC 1.14.19.-
   griseophenone C + chloride + FADH2 + oxygen => griseophenone B + FAD + 2 H2O  (CCO-CYTOSOL)
   Genes: G-43982

3. desmethyl-dehydro-griseofulvin synthase, EC 1.14.21.-
   griseophenone B + NADPH + H+ + oxygen => desmethyl-dehydro-griseofulvin + NADP+ + 2 H2O  (CCO-CYTOSOL)
   Genes: G-43983

4. RXN-16538, EC 2.1.1.-
   desmethyl-dehydro-griseofulvin + S-adenosyl-L-methionine => dehydrogriseofulvin + S-adenosyl-L-homocysteine + H+  (CCO-CYTOSOL)
   Genes: G-43981

5. RXN-16539, EC 1.3.1.-
   dehydrogriseofulvin + NADPH + H+ => griseofulvin + NADP+  (CCO-CYTOSOL)
   Genes: G-43984

6. RXN-16535, EC 2.1.1.-
   griseophenone D + S-adenosyl-L-methionine => griseophenone C + S-adenosyl-L-homocysteine + H+  (CCO-CYTOSOL)
   Genes: G-43980

7. RXN-16534, EC 2.1.1.-
   2-(2,4-dihydroxy-6-methylbenzoyl)benzene-1,3,5-triol + S-adenosyl-L-methionine => griseophenone D + S-adenosyl-L-homocysteine + H+  (CCO-CYTOSOL)
   Genes: G-43979

8. RXN-16532, EC 2.3.1.-
   1-(2,4-dihydroxy-6-methylphenyl)octane-1,3,5,7-tetrone-[acp] => 2-(2,4-dihydroxy-6-methylbenzoyl)benzene-1,3,5-triol + a holo-[acyl-carrier protein]  (CCO-CYTOSOL)
   Genes: G-43978

9. 2-(2,4-dihydroxy-6-methylbenzoyl)benzene-1,3,5-triol synthase, EC 2.3.1.-
   acetyl-CoA + 6 malonyl-CoA + a holo-[acyl-carrier protein] + 6 H+ => 1-(2,4-dihydroxy-6-methylphenyl)octane-1,3,5,7-tetrone-[acp] + 7 CoA + 6 CO2 + H2O  (CCO-CYTOSOL)
   Genes: G-43978

Genes: G-43982, G-43984, G-43980, G-43981, G-43979, G-43978, G-43983